Porphyrin and chlorophyll metabolism in Ligilactobacillus ruminis DPC 6832
Subsystem of Lactobacillus ruminis DPC 6832 (Tjmoutinho/Lactobacillus), a genome-scale metabolic model of Ligilactobacillus ruminis DPC 6832. It holds 23 reactions and 1 gene.
The model file names no subsystems; reactions are grouped by the subsystem or pathway that their identifiers have in BiGG, VMH, KEGG or MetaCyc, so a group may be only a fragment of its pathway.

1. L-Glutamate:tRNA(Glu) ligase (AMP-forming), EC 6.1.1.17, 6.1.1.24
   ATP + L-Glutamate + tRNA-Glu → PPi + AMP + H+ + L-Glutamyl-tRNA-Glu  (cytosol)
   Genes: 1402208_._3_._peg_._1221

2. sirohydrochlorin cobalt-lyase, EC 4.99.1.3
   2 H+ + Cobalt-precorrin 2 → Co2+ + Sirohydrochlorin  (cytosol)

3. S-Adenosyl-L-methionine:uroporphyrin-III C-methyltransferase, EC 4.99.1.4
   Sirohydrochlorin + Fe2+ → 2 H+ + Siroheme  (cytosol)

4. precorrin-6A reductase, EC 1.3.1.54
   NADP + Cobalt-precorrin 6B → NADPH + H+ + Cobalt-precorrin 6  (cytosol)

5. protoheme ferro-lyase (protoporphyrin-forming), EC 4.99.1.1
   Heme + 2 H+ → Protoporphyrin + Fe2+  (cytosol)

6. Protoporphyrinogen-IX:oxygen oxidoreductase, EC 1.3.3.4
   6 H2O + 2 Protoporphyrin → 3 O2 + 2 ProtoporphyrinogenIX  (cytosol)

7. Coproporphyrinogen:oxygen oxidoreductase(decarboxylating), EC 1.3.3.3
   2 H2O + 2 CO2 + ProtoporphyrinogenIX → O2 + 2 H+ + CoproporphyrinogenIII  (cytosol)

8. Uroporphyrinogen-III carboxy-lyase, EC 4.1.1.37
   4 CO2 + CoproporphyrinogenIII → 4 H+ + UroporphyrinogenIII  (cytosol)

9. S-Adenosyl-L-methionine:uroporphyrin-III C-methyltransferase, EC 2.1.1.107
   2 S-Adenosyl-L-methionine + UroporphyrinogenIII → 2 S-Adenosyl-homocysteine + H+ + Precorrin 2  (cytosol)

10. cobalt-precorrin-4 methyltransferase, EC 2.1.1.133
   S-Adenosyl-homocysteine + H+ + Cobalt-precorrin 5 → S-Adenosyl-L-methionine + Cobalt-precorrin 4  (cytosol)

11. precorrin-3B C17-methyltransferase, EC 2.1.1.131
   S-Adenosyl-homocysteine + Cobalt-precorrin 4 → S-Adenosyl-L-methionine + Cobalt-precorrin 3  (cytosol)

12. S-Adenosyl-L-methionine:uroporphyrin-III C-methyltransferase, EC 1.3.1.76
   NAD + Precorrin 2 → NADH + 2 H+ + Sirohydrochlorin  (cytosol)

13. Nicotinate-nucleotide:dimethylbenzimidazole phospho-D-ribosyltransferase, EC 2.4.2.21
   Nicotinate ribonucleotide + Dimethylbenzimidazole → H+ + Niacin + alpha-Ribazole 5'-phosphate  (cytosol)

14. alpha-ribazole 5-phosphate phosphatase, EC 3.1.3.73
   H2O + alpha-Ribazole 5'-phosphate → Phosphate + alpha-Ribazole  (cytosol)

15. Adenosylcobalamin 5'-phosphate synthase, EC 2.7.8.26
   alpha-Ribazole + Adenosylcobinamide-GDP → H+ + GMP + Calomide  (cytosol)

16. ATP:cobinamide Cobeta-adenosyltransferase, EC 2.5.1.17
   ATP + H+ + Cobinamide → Triphosphate + Adenosyl cobinamide  (cytosol)

17. ATP:cob(I)yrinic acid-a,c-diamide Cobeta-adenosyltransferase, EC 2.5.1.17
   Triphosphate + Adenosyl cobyrinate diamide → ATP + H+ + Cob(I)yrinate diamide  (cytosol)

18. adenosylcobinamide amidohydrolase, EC 3.5.1.90
   H2O + Adenosyl cobinamide → 1-Aminopropan-2-ol + Adenosylcobyric acid  (cytosol)

19. adenosylcobyric acid synthase (glutamine-hydrolysing), EC 6.3.5.10
   4 ADP + 4 Phosphate + 4 L-Glutamate + 4 H+ + Adenosylcobyric acid → 4 H2O + 4 ATP + 4 L-Glutamine + Adenosyl cobyrinate diamide  (cytosol)

20. Adenosyl cobinamide kinase, EC 2.7.1.156
   ATP + Adenosyl cobinamide → ADP + H+ + Adenosyl cobinamide phosphate  (cytosol)

21. Adenosyl cobinamide phosphate guanyltransferase, EC 2.7.7.62
   GTP + Adenosyl cobinamide phosphate → PPi + H+ + Adenosylcobinamide-GDP  (cytosol)

22. cobyrinate:L-glutamine amido-ligase (ADP-forming), EC 6.3.5.11
   2 ADP + 2 Phosphate + 2 L-Glutamate + 2 H+ + Cob(II)yrinate diamide → 2 H2O + 2 ATP + 2 L-Glutamine + Cobyrinate  (cytosol)

23. precorrin-8X methylmutase, EC 5.4.1.2, 5.4.99.60
   Cobyrinate → 2 H+ + Cobalt-precorrin 8  (cytosol)